Pathway: Riboflavin metabolism - Elizabethkingia anophelis JM-87
KEGG pathway een00740
Organism: Elizabethkingia anophelis JM-87 (Prokaryotes > Bacteria > Bacteroidota > Elizabethkingia)
Projected from a reference pathway through KEGG orthologs, so not all of it need apply to this organism.
Class: Metabolism > Metabolism of cofactors and vitamins

Riboflavin biosynthesis, plants and bacteria, GTP => riboflavin/FMN/FAD (module M00125, partly present):
(1) GTP => 2,5-Diamino-6-(5-phospho-D-ribosylamino)pyrimidin-4(3H)-one. GTP + 4 H2O <=> Formate + 2,5-Diamino-6-(5-phospho-D-ribosylamino)pyrimidin-4(3H)-one + 2 Orthophosphate (R00425, EC 3.5.4.25). Catalysed by GTP cyclohydrolase II: BBD30_09180; 3,4-dihydroxy 2-butanone 4-phosphate synthase / GTP cyclohydrolase II: BBD30_04545.
(2) 2,5-Diamino-6-(5-phospho-D-ribosylamino)pyrimidin-4(3H)-one => 5-Amino-6-(5'-phosphoribosylamino)uracil. 2,5-Diamino-6-(5-phospho-D-ribosylamino)pyrimidin-4(3H)-one + H2O <=> 5-Amino-6-(5'-phosphoribosylamino)uracil + Ammonia (R03459, EC 3.5.4.26). Catalysed by diaminohydroxyphosphoribosylaminopyrimidine deaminase / 5-amino-6-(5-phosphoribosylamino)uracil reductase: BBD30_11530.
(3) 5-Amino-6-(5'-phosphoribosylamino)uracil => 5-Amino-6-(5'-phospho-D-ribitylamino)uracil. 5-Amino-6-(5'-phospho-D-ribitylamino)uracil + NADP+ <=> 5-Amino-6-(5'-phosphoribosylamino)uracil + NADPH + H+ (R03458, EC 1.1.1.193). Catalysed by diaminohydroxyphosphoribosylaminopyrimidine deaminase / 5-amino-6-(5-phosphoribosylamino)uracil reductase: BBD30_11530.
(4) 5-Amino-6-(5'-phospho-D-ribitylamino)uracil => 5-Amino-6-(1-D-ribitylamino)uracil. Reaction R07280. No gene is listed for this step.
(5) New starting compound: D-Ribulose 5-phosphate => L-3,4-Dihydroxybutan-2-one 4-phosphate. D-Ribulose 5-phosphate <=> L-3,4-Dihydroxybutan-2-one 4-phosphate + Formate (R07281, EC 4.1.99.12). Catalysed by 3,4-dihydroxy 2-butanone 4-phosphate synthase: BBD30_04260; 3,4-dihydroxy 2-butanone 4-phosphate synthase / GTP cyclohydrolase II: BBD30_04545.
(6) 5-Amino-6-(1-D-ribitylamino)uracil + L-3,4-Dihydroxybutan-2-one 4-phosphate => 6,7-Dimethyl-8-(D-ribityl)lumazine. 5-Amino-6-(1-D-ribitylamino)uracil + L-3,4-Dihydroxybutan-2-one 4-phosphate <=> 6,7-Dimethyl-8-(D-ribityl)lumazine + 2 H2O + Orthophosphate (R04457, EC 2.5.1.78). Catalysed by 6,7-dimethyl-8-ribityllumazine synthase: BBD30_05915.
(7) 6,7-Dimethyl-8-(D-ribityl)lumazine => Riboflavin. 2 6,7-Dimethyl-8-(D-ribityl)lumazine <=> Riboflavin + 5-Amino-6-(1-D-ribitylamino)uracil (R00066, EC 2.5.1.9). Catalysed by riboflavin synthase: BBD30_05315.
(8) Riboflavin => FMN. ATP + Riboflavin <=> ADP + FMN (R00549, EC 2.7.1.26). Catalysed by riboflavin kinase / FMN adenylyltransferase: BBD30_13730.
(9) FMN => FAD. ATP + FMN <=> Diphosphate + FAD (R00161, EC 2.7.7.2). Catalysed by riboflavin kinase / FMN adenylyltransferase: BBD30_13730.

Further reactions:
Prenol => Dimethylallyl phosphate. Prenol + ATP <=> Dimethylallyl phosphate + ADP (R12897, EC 2.7.1.-). Catalysed by hydroxyethylthiazole kinase: BBD30_00990.
